Thiamine metabolism in Furfurilactobacillus rossiae DSM 15814
Subsystem of Lactobacillus rossiae DSM 15814 (Tjmoutinho/Lactobacillus), a genome-scale metabolic model of Furfurilactobacillus rossiae DSM 15814. It holds 6 reactions and 8 genes.
The model file names no subsystems; reactions are grouped by the subsystem or pathway that their identifiers have in BiGG, VMH, KEGG or MetaCyc, so a group may be only a fragment of its pathway.

1. ATP:thiamine diphosphotransferase, EC 2.7.6.2
   ATP + Thiamin ⇌ AMP + TPP + H+  (cytosol)
   Genes: 1114972_._6_._peg_._327

2. ATP:thiamin-phosphate phosphotransferase, EC 2.7.4.16
   ATP + H+ + Thiamine phosphate ⇌ ADP + TPP  (cytosol)
   Genes: 1114972_._6_._peg_._290

3. Thiamin hydrolase, EC 3.5.99.2
   H2O + Thiamin → H+ + Toxopyrimidine + 4-Methyl-5--2-hydroxyethyl-thiazole  (cytosol)
   Genes: 1114972_._6_._peg_._2025 or 1114972_._6_._peg_._1728

4. ATP:4-amino-5-hydroxymethyl-2-methylpyrimidine 5-phosphotransferase, EC 2.7.1.49
   ATP + Toxopyrimidine ⇌ ADP + H+ + 4-Amino-5-phosphomethyl-2-methylpyrimidine  (cytosol)
   Genes: 1114972_._6_._peg_._2130 or 1114972_._6_._peg_._233 or 1114972_._6_._peg_._2608

5. ATP:4-amino-2-methyl-5-phosphomethylpyrimidine phosphotransferase, EC 2.7.4.7
   ATP + H+ + 4-Amino-5-phosphomethyl-2-methylpyrimidine ⇌ ADP + 4-Amino-2-methyl-5-diphosphomethylpyrimidine  (cytosol)
   Genes: 1114972_._6_._peg_._2130 or 1114972_._6_._peg_._233 or 1114972_._6_._peg_._2608

6. 2-methyl-4-amino-5-hydroxymethylpyrimidine-diphosphate:4-methyl-5-(2-phosphoethyl)-thiazole 2-methyl-4-aminopyridine-5-methenyltransferase, EC 2.5.1.3
   4-Methyl-5--2-phosphoethyl-thiazole + 4-Amino-2-methyl-5-diphosphomethylpyrimidine ⇌ PPi + Thiamine phosphate  (cytosol)
   Genes: 1114972_._6_._peg_._234

Genes: 1114972_._6_._peg_._234, 1114972_._6_._peg_._2130, 1114972_._6_._peg_._233, 1114972_._6_._peg_._2608, 1114972_._6_._peg_._327, 1114972_._6_._peg_._2025, 1114972_._6_._peg_._1728, 1114972_._6_._peg_._290